One subsystem of BtaSBML2964 (kaist-sbml/BtaSBML2964), a genome-scale metabolic model of Homo sapiens: 19 reactions and 31 genes.

1. MAR07197
   [protein] + serine => [protein]-L-serine + H2O  (cytosol)

2. MAR07436, EC 2.4.1.41
   [protein]-L-serine + UDP-N-acetyl-D-galactosamine => H+ + Tn-antigen + UDP  (Golgi apparatus)
   Genes: GALNTL6 or GALNT4 or GALNT8 or GALNT18 or GALNT16 or GALNT3 or GALNT9 or GALNT2 or GALNT7 or GALNT5 or GALNT6 or GALNT13 or GALNT1 or GALNTL5 or GALNT12 or GALNT10 or GALNT17 or GALNT14 or GALNT15

3. MAR07174, EC 2.4.1.147
   Tn-antigen + UDP-N-acetylglucosamine => core 3 + H+ + UDP  (Golgi apparatus)
   Genes: B3GNT6

4. MAR07175, EC 2.4.1.148
   core 3 + UDP-N-acetylglucosamine => core 4 + H+ + UDP  (Golgi apparatus)
   Genes: GCNT3 or B3GNT6

5. MAR07180, EC 2.4.1.102
   Tn-antigen + UDP-N-acetylglucosamine => G00031 + H+ + UDP  (Golgi apparatus)
   Genes: GCNT3 or GCNT1 or GCNT4

6. MAR07181, EC 2.4.1.-
   G00031 + UDP-galactose => G00032 + H+ + UDP  (Golgi apparatus)
   Genes: B4GALT5

7. MAR07183, EC 2.4.99.3
   CMP-N-acetylneuraminate + Tn-antigen => CMP + H+ + sialyl-Tn antigen  (Golgi apparatus)
   Genes: ST6GALNAC1

8. MAR07438, EC 2.4.1.122
   Tn-antigen + UDP-galactose => H+ + T-antigen + UDP  (Golgi apparatus)
   Genes: C1GALT1 and C1GALT1C1

9. MAR07171, EC 2.4.99.4
   CMP-N-acetylneuraminate + T-antigen => CMP + H+ + sialyl-T antigen  (Golgi apparatus)
   Genes: ST3GAL1 or ST3GAL4 or ST3GAL2

10. MAR07172, EC 2.4.99.3
   CMP-N-acetylneuraminate + sialyl-T antigen => CMP + disialyl-T antigen + H+  (Golgi apparatus)
   Genes: ST6GALNAC1

11. MAR07440, EC 2.4.1.102
   T-antigen + UDP-N-acetylglucosamine => core 2 + H+ + UDP  (Golgi apparatus)
   Genes: GCNT3 or GCNT1 or GCNT4

12. MAR08255, EC 2.4.1.-
   core 2 + UDP-N-acetylglucosamine => glcnac-alpha-1,4-core 2 + H+ + UDP  (Golgi apparatus)
   Genes: A4GNT

13. MAR08254, EC 2.4.1.-
   T-antigen + UDP-N-acetylglucosamine => glcnac-alpha-1,4-core 1 + H+ + UDP  (Golgi apparatus)
   Genes: A4GNT

14. MAR08256
   Tn-antigen + UDP-N-acetyl-D-galactosamine => core 5 + H+ + UDP  (Golgi apparatus)

15. MAR08257
   Tn-antigen + UDP-N-acetylglucosamine => core 6 + H+ + UDP  (Golgi apparatus)
   Genes: GCNT1

16. MAR08258
   core 6 + UDP-galactose => F1alpha + H+ + UDP  (Golgi apparatus)

17. MAR08260
   Tn-antigen + UDP-N-acetyl-D-galactosamine => core 7 + H+ + UDP  (Golgi apparatus)

18. MAR08261
   Tn-antigen + UDP-galactose => core 8 + H+ + UDP  (Golgi apparatus)

19. Galnac Transferase, Golgi Apparatus, EC 2.4.1.41
   UDP-N-acetyl-D-galactosamine + Protein-Linked Serine Or Threonine Residue (O-Glycosylation Site) => H+ + Tn-antigen + UDP  (Golgi apparatus)
   Genes: GALNT3 or GALNT4 or GALNT12 or GALNT10 or GALNT8 or GALNT9 or GALNT2 or GALNT7 or GALNT14 or GALNT5 or GALNT15 or GALNT6 or GALNT1
   Evidence: PMID 10767557, 12417297, 12507512, 12634319, 15147861, 9765313

Genes: ST3GAL1, ST3GAL4, ST3GAL2, ST6GALNAC1, B3GNT6, GCNT3, GCNT1, GCNT4, B4GALT5, GALNTL6, GALNT4, GALNT8, GALNT18, GALNT16, GALNT3, GALNT9, GALNT2, GALNT7, GALNT5, GALNT6, GALNT13, GALNT1, GALNTL5, GALNT12, GALNT10, GALNT17, GALNT14, GALNT15, C1GALT1, C1GALT1C1, A4GNT

Subsystem: O-glycan metabolism